Stanieria-Cyanosphaera (paromita98/RECONSTRUCTION-OF-GENOME-SCALE-METABOLIC-MODEL): propanoate fermentation to 2-methylbutanoate
Organism: Stanieria cyanosphaera
22 reactions.

- CoA + 3-Oxoadipyl-CoA -> Acetyl-CoA + Succinyl-CoA in the cytosol. Succinyl-CoA:acetyl-CoA C-acyltransferase (EC 2.3.1.9, 2.3.1.16), no gene assigned. KEGG R00829; MetaNetX MNXR94967.
- Acetyl-CoA + Propionyl-CoA <-> CoA + 2-Methylacetoacetyl-CoA in the cytosol. acetyl-CoA:propanoyl-CoA 2-C-acetyltransferase (EC 2.3.1.9, 2.3.1.16), no gene assigned. KEGG R00927; MetaNetX MNXR95195.
- NAD + 2-methyl-3-hydroxy-butyryl-CoA <-> H+ + NADH + 2-Methylacetoacetyl-CoA in the cytosol. (2S,3S)-3-hydroxy-2-methylbutanoyl-CoA:NAD+ oxidoreductase (EC 1.1.1.178), no gene assigned. KEGG R04203; MetaNetX MNXR100550.
- NAD + 3-Hydroxy-2-methyl-butyryl-CoA <-> 2 H+ + NADH + 2-Methylacetoacetyl-CoA in the cytosol. 3-hydroxy-2-methylbutyryl-CoA-dehydrogenase (EC 1.1.1.178), no gene assigned.
- Acetyl-CoA + Butyryl-CoA <-> CoA + 3-Oxohexanoyl-CoA in the cytosol. butanoyl-CoA:acetyl-CoA C-butanoyltransferase (EC 2.3.1.9, 2.3.1.16), no gene assigned. KEGG R01177; MetaNetX MNXR95196.
- Acetyl-CoA + Octanoyl-CoA <-> CoA + 3-Oxodecanoyl-CoA in the cytosol. Octanoyl-CoA:acetyl-CoA C-acyltransferase (EC 2.3.1.9, 2.3.1.16), no gene assigned. KEGG R03778; MetaNetX MNXR95198.
- Acetyl-CoA + Myristoyl-CoA <-> CoA + 3-Oxopalmitoyl-CoA in the cytosol. myristoyl-CoA:acetylCoA C-myristoyltransferase (EC 2.3.1.9, 2.3.1.16), no gene assigned. KEGG R03991; MetaNetX MNXR95203.
- Acetyl-CoA + Decanoyl-CoA <-> CoA + 3-Oxododecanoyl-CoA in the cytosol. Decanoyl-CoA:acetyl-CoA C-acyltransferase (EC 2.3.1.9, 2.3.1.16), no gene assigned. KEGG R04742; MetaNetX MNXR95200.
- Acetyl-CoA + Hexanoyl-CoA <-> CoA + 3-Oxooctanoyl-CoA in the cytosol. Hexanoyl-CoA:acetyl-CoA C-acyltransferase (EC 2.3.1.9, 2.3.1.16), no gene assigned. KEGG R04747; MetaNetX MNXR109092.
- CoA + Benzoyl acetyl-CoA <-> H+ + Acetyl-CoA + Benzoyl-CoA in the cytosol. rxn03796 (EC 2.3.1.9, 2.3.1.16), no gene assigned. KEGG R05506; MetaNetX MNXR109642.
- Acetyl-CoA + Acyl-CoA <-> CoA + 3-Oxoacyl-CoA in the cytosol. Acyl-CoA:acetyl-CoA C-acyltransferase (EC 2.3.1.9, 2.3.1.16), no gene assigned. KEGG R00391; MetaNetX MNXR100928.
- Acetyl-CoA + Lauroyl-CoA <-> CoA + 3-Oxotetradecanoyl-CoA in the cytosol. Lauroyl-CoA:acetyl-CoA C-acyltransferase (EC 2.3.1.9, 2.3.1.16), no gene assigned. KEGG R03858; MetaNetX MNXR95201.
- Acetyl-CoA + OPC6-CoA <-> CoA + 3-Oxo-OPC8-CoA in the cytosol. rxn07681 (EC 2.3.1.9, 2.3.1.16), no gene assigned. KEGG R07891; MetaNetX MNXR111474.
- Acetyl-CoA + OPC4-CoA <-> CoA + 3-Oxo-OPC6-CoA in the cytosol. rxn07685 (EC 2.3.1.9, 2.3.1.16), no gene assigned. KEGG R07895; MetaNetX MNXR111478.
- Acetyl-CoA + (+)-7-Isojasmonic acid CoA <-> CoA + 3-Oxo-OPC4-CoA in the cytosol. rxn07689 (EC 2.3.1.9, 2.3.1.16), no gene assigned. KEGG R07899; MetaNetX MNXR111482.
- Acetyl-CoA + (4Z,7Z,10Z,13Z,16Z,19Z)-Docosahexaenoyl-CoA <-> CoA + (6Z,9Z,12Z,15Z,18Z,21Z)-3-Oxotetracosahexa-6,9,12,15,18,21-enoyl-CoA in the cytosol. rxn07727 (EC 2.3.1.9, 2.3.1.16), no gene assigned. KEGG R07937; MetaNetX MNXR111520.
- Acetyl-CoA + (4Z,7Z,10Z,13Z,16Z)-Docosapentaenoyl-CoA <-> CoA + (6Z,9Z,12Z,15Z,18Z)-3-Oxotetracosapenta-6,9,12,15,18-enoyl-CoA in the cytosol. rxn07743 (EC 2.3.1.9, 2.3.1.16), no gene assigned. KEGG R07953; MetaNetX MNXR111536.
- CoA + 7-Methyl-3-oxo-6-octenoyl-CoA <-> Acetyl-CoA + 5-Methylhex-4-enoyl-CoA in the cytosol. 7-methyl-3-oxo-6-octenoyl-CoA:acetyl-CoA C-acyltransferase (EC 2.3.1.9, 2.3.1.16), no gene assigned. KEGG R08091; MetaNetX MNXR111670.
- CoA + 5-Methyl-3-oxo-4-hexenoyl-CoA <-> H+ + Acetyl-CoA + Dimethylacryloyl-CoA in the cytosol. 3-methylcrotonyl-CoA:acetyl-CoA C-acyltransferase (EC 2.3.1.9, 2.3.1.16), no gene assigned. KEGG R08095; MetaNetX MNXR111674.
- H+ + NADH + Tiglyl-CoA -> NAD + 2-Methylbutyryl-CoA in the cytosol. 2-methyl-branched-chain-acyl-CoA:NAD+ 2-oxidoreductase (EC 1.3.8.5, 1.3.1.52), no gene assigned.
- CoA + 3alpha,7alpha-Dihydroxy-5beta-24-oxocholestanoyl-CoA -> Propionyl-CoA + Chenodeoxyglycocholoyl-CoA in the cytosol. acetyl-CoA C-acyltransferase, putative / 3-ketoacyl-CoA thiolase, putative (EC 2.3.1.9, 2.3.1.16), no gene assigned.
- CoA + 3-Oxostearoyl-CoA -> H+ + Acetyl-CoA + Palmitoyl-CoA in the cytosol. 3-ketoacyl-CoA thiolase (EC 2.3.1.9, 2.3.1.16), no gene assigned.